Pathway: Phosphotransferase system (PTS) - Rahnella aquatilis HX2
KEGG pathway raa02060
Organism: Rahnella aquatilis HX2 (Prokaryotes > Bacteria > Enterobacteria > Rahnella)
Projected from a reference pathway through KEGG orthologs, so not all of it need apply to this organism.
Class: Environmental Information Processing > Membrane transport

Interactions and regulation (reference wiring, genes placed by orthology):
* Key: -> activation, -| inhibition, => induced expression, =| repressed expression, --- binding, -+- dissociation, ..> indirect effect, -/- lost interaction, ... state change.
* Q7S_05300 [ptsI] -> Q7S_05305 [ptsH] (phosphorylation)
* Q7S_05305 [ptsH] -> the complex of Q7S_05295 [crr] + Q7S_14870 [ptsG]; Q7S_16055 [nagE]; the complex of Q7S_03060 [malX]/Q7S_03795 [malX]/Q7S_11070 [malX] + Q7S_05295 [crr]; Q7S_24616 [scrA]/Q7S_17250 [scrA]; Q7S_08400 [bglF]/Q7S_19755 [bglF]/Q7S_24136 [bglF]; the complex of Q7S_12130 [ascF] + Q7S_05295 [crr]; the complex of Q7S_02590 [treB] + Q7S_05295 [crr]; Q7S_05295 [crr]; the complex of Q7S_00965 [celB] group (Q7S_00965 [celB], Q7S_03845 [celB], Q7S_22220 [celB], Q7S_23781 [celB]) + Q7S_00960 [celA]/Q7S_03855 [celA] + Q7S_03840 [celC]/Q7S_23776 [celC]; Q7S_00160 [mtlA]; the complex of Q7S_14620 [manZ] + Q7S_14615 [manY] + Q7S_14610 [manX]; the complex of Q7S_18755 [srlE] + Q7S_18750 [srlB] + Q7S_18760 [srlA]; the complex of Q7S_17440 [gatB] + Q7S_17445 [gatC] + Q7S_17435 [gatA]; the complex of ulaA/Q7S_00785 [ulaA]/Q7S_24291 [ulaA] + Q7S_00795 [ulaC]/Q7S_01095 [ulaC]/Q7S_05980 [ulaC] + Q7S_00790 [ulaB]/Q7S_01090 [ulaB]/Q7S_05985 [ulaB] (phosphorylation)
* The complex of Q7S_05295 [crr] + Q7S_14870 [ptsG] is linked to D-Glucose 6-phosphate (relation type not given)
* The complex of Q7S_14620 [manZ] + Q7S_14615 [manY] + Q7S_14610 [manX] is linked to D-Mannose 6-phosphate (relation type not given)
* Q7S_16055 [nagE] is linked to N-Acetyl-D-glucosamine 6-phosphate (relation type not given)
* The complex of Q7S_03060 [malX]/Q7S_03795 [malX]/Q7S_11070 [malX] + Q7S_05295 [crr] is linked to Maltose 6'-phosphate/D-Glucose 6-phosphate (relation type not given)
* Q7S_08400 [bglF]/Q7S_19755 [bglF]/Q7S_24136 [bglF] is linked to Arbutin 6-phosphate/Salicin 6-phosphate (relation type not given)
* Q7S_24616 [scrA]/Q7S_17250 [scrA] is linked to Sucrose 6-phosphate (relation type not given)
* The complex of Q7S_12130 [ascF] + Q7S_05295 [crr] is linked to Arbutin 6-phosphate/Salicin 6-phosphate/6-Phospho-beta-D-glucosyl-(1,4)-D-glucose (relation type not given)
* Q7S_05295 [crr] is linked to N-Acetylmuramic acid 6-phosphate (relation type not given)
* The complex of Q7S_02590 [treB] + Q7S_05295 [crr] is linked to alpha,alpha'-Trehalose 6-phosphate (relation type not given)
* The complex of Q7S_17440 [gatB] + Q7S_17445 [gatC] + Q7S_17435 [gatA] is linked to Galactitol 1-phosphate (relation type not given)
* The complex of Q7S_18755 [srlE] + Q7S_18750 [srlB] + Q7S_18760 [srlA] is linked to Sorbitol 6-phosphate (relation type not given)
* Q7S_00160 [mtlA] is linked to D-Mannitol 1-phosphate (relation type not given)
* The complex of ulaA/Q7S_00785 [ulaA]/Q7S_24291 [ulaA] + Q7S_00795 [ulaC]/Q7S_01095 [ulaC]/Q7S_05980 [ulaC] + Q7S_00790 [ulaB]/Q7S_01090 [ulaB]/Q7S_05985 [ulaB] is linked to L-Ascorbate 6-phosphate (relation type not given)
* The complex of Q7S_00965 [celB] group + Q7S_00960 [celA]/Q7S_03855 [celA] + Q7S_03840 [celC]/Q7S_23776 [celC] is linked to N,N'-Diacetylchitobiose 6'-phosphate/6-Phospho-beta-D-glucosyl-(1,4)-D-glucose (relation type not given)
* Q7S_05300 [ptsI] -> Q7S_06430 [fruB]/Q7S_05305 [ptsH] (phosphorylation)
* D-Glucose is linked to the complex of Q7S_05295 [crr] + Q7S_14870 [ptsG] (relation type not given)
* D-Mannose is linked to the complex of Q7S_14620 [manZ] + Q7S_14615 [manY] + Q7S_14610 [manX] (relation type not given)
* fruK is linked to beta-D-Fructose 1,6-bisphosphate (relation type not given)
* N-Acetyl-D-glucosamine is linked to Q7S_16055 [nagE] (relation type not given)
* Maltose/D-Glucose is linked to the complex of Q7S_03060 [malX]/Q7S_03795 [malX]/Q7S_11070 [malX] + Q7S_05295 [crr] (relation type not given)
* Q7S_03915 [ptsP] -> Q7S_20260 [ptsO] (phosphorylation)
* Q7S_20260 [ptsO] -> Q7S_20250 [ptsN] (phosphorylation)
* Sucrose is linked to Q7S_24616 [scrA]/Q7S_17250 [scrA] (relation type not given)
* Arbutin/Salicin is linked to Q7S_08400 [bglF]/Q7S_19755 [bglF]/Q7S_24136 [bglF] (relation type not given)
* Arbutin/Salicin/Cellobiose is linked to the complex of Q7S_12130 [ascF] + Q7S_05295 [crr] (relation type not given)
* Nitrogen is linked to Q7S_20250 [ptsN] (relation type not given)
* alpha,alpha-Trehalose is linked to the complex of Q7S_02590 [treB] + Q7S_05295 [crr] (relation type not given)
* N-Acetylmuramate is linked to Q7S_05295 [crr] (relation type not given)
* D-Sorbitol is linked to the complex of Q7S_18755 [srlE] + Q7S_18750 [srlB] + Q7S_18760 [srlA] (relation type not given)
* Galactitol is linked to the complex of Q7S_17440 [gatB] + Q7S_17445 [gatC] + Q7S_17435 [gatA] (relation type not given)
* Mannitol is linked to Q7S_00160 [mtlA] (relation type not given)
* Ascorbate is linked to the complex of ulaA/Q7S_00785 [ulaA]/Q7S_24291 [ulaA] + Q7S_00795 [ulaC]/Q7S_01095 [ulaC]/Q7S_05980 [ulaC] + Q7S_00790 [ulaB]/Q7S_01090 [ulaB]/Q7S_05985 [ulaB] (relation type not given)
* Cellobiose/Chitobiose is linked to the complex of Q7S_00965 [celB] group + Q7S_00960 [celA]/Q7S_03855 [celA] + Q7S_03840 [celC]/Q7S_23776 [celC] (relation type not given)

Genes:
* Q7S_05300: phosphoenolpyruvate-protein phosphotransferase [K08483; EC 2.7.3.9]
* Q7S_05305: PTS system phosphohistidinoprotein-hexose phosphotransferase subunit Hpr [K02784]
* Q7S_05295: PTS system glucose-specific transporter subunit [K02777; EC 2.7.1.-]
* Q7S_14870: PTS system glucose-specific transporter subunits IIBC [K02779; EC 2.7.1.199]
* Q7S_16055: PTS system N-acetylglucosamine-specific transporter subunit IIBC [K02804; EC 2.7.1.193]
* Q7S_03060: PTS system glucose-like transporter subunit IIB [K02791; EC 2.7.1.199, 2.7.1.208]
* Q7S_03795: PTS system glucose-like transporter subunit IIB [K02791; EC 2.7.1.199, 2.7.1.208]
* Q7S_11070: bifunctional PTS system maltose and glucose-specific transporter subunits IICB [K02791; EC 2.7.1.199, 2.7.1.208]
* Q7S_24616: PTS system, sucrose-specific IIBC subunit [K02810; EC 2.7.1.211]
* Q7S_17250: Protein-N(pi)-phosphohistidine--sugar phosphotransferase [K02810; EC 2.7.1.211]
* Q7S_08400: PTS system beta-glucoside-specific transporter subunits IIABC [K02757; EC 2.7.1.-]
* Q7S_19755: Protein-N(pi)-phosphohistidine--sugar phosphotransferase [K02757; EC 2.7.1.-]
* Q7S_24136: protein-N(pi)-phosphohistidine--sugar phosphotransferase [K02757; EC 2.7.1.-]
* Q7S_12130: PTS system cellobiose/arbutin/salicin-specific transporter subunits IIBC [K02753; EC 2.7.1.-]
* Q7S_02590: PTS system trehalose(maltose)-specific transporter subunits IIBC [K02819; EC 2.7.1.201]
* Q7S_00160: PTS system mannitol-specific transporter subunit IICBA [K02800; EC 2.7.1.197]
* Q7S_03840: phosphotransferase system PTS lactose/cellobiose-specific IIA subunit [K02759; EC 2.7.1.196, 2.7.1.205]
* Q7S_23776: PTS system N,N'-diacetylchitobiose-specific transporter subunit IIA [K02759; EC 2.7.1.196, 2.7.1.205]
* Q7S_00960: PTS system lactose/cellobiose-specific transporter subunit IIB [K02760; EC 2.7.1.196, 2.7.1.205]
* Q7S_03855: PTS system lactose/cellobiose-specific transporter subunit IIB [K02760; EC 2.7.1.196, 2.7.1.205]
* Q7S_00965: PTS system lactose/cellobiose family transporter subunit IIC [K02761]
* Q7S_03845: PTS system lactose/cellobiose family transporter subunit IIC [K02761]
* Q7S_22220: PTS system lactose/cellobiose family transporter subunit IIC [K02761]
* Q7S_23781: PTS system N,N'-diacetylchitobiose-specific transporter subunit IIC [K02761]
* Q7S_14610: PTS system mannose-specific transporter subunits IIAB [K02794; EC 2.7.1.191]
* Q7S_14615: PTS system mannose-specific transporter subunit IIC [K02795]
* Q7S_14620: PTS system mannose-specific transporter subunit IID [K02796]
* Q7S_18750: PTS system glucitol/sorbitol-specific transporter subunit IIA [K02781; EC 2.7.1.198]
* Q7S_18755: PTS system glucitol/sorbitol-specific transporter subunit IIBC [K02782; EC 2.7.1.198]
* Q7S_18760: PTS system glucitol/sorbitol-specific transporter subunit IIC [K02783]
* Q7S_17435: PTS system galactitol-specific transporter subunit IIA [K02773; EC 2.7.1.200]
* Q7S_17440: PTS system galactitol-specific transporter subunit IIB [K02774; EC 2.7.1.200]
* Q7S_17445: PTS system, galactitol-specific IIC component [K02775]
* Q7S_00795: PTS transporter subunit IIA-like nitrogen-regulatory protein PtsN [K02821; EC 2.7.1.194]
* Q7S_01095: PTS system L-ascorbate-specific transporter subunit IIA [K02821; EC 2.7.1.194]
* Q7S_05980: PTS transporter subunit IIA-like nitrogen-regulatory protein PtsN [K02821; EC 2.7.1.194]
* Q7S_00790: PTS system lactose/cellobiose-specific transporter subunit IIB [K02822; EC 2.7.1.194]
* Q7S_01090: PTS system L-ascorbate-specific transporter subunit IIB [K02822; EC 2.7.1.194]
* Q7S_05985: PTS system lactose/cellobiose-specific transporter subunit IIB [K02822; EC 2.7.1.194]
* Q7S_00785: PTS system, mannitol-specific EIIC component [K03475]
* ulaA (Q7S_01085): PTS system ascorbate-specific transporter subunit IIC [K03475]
* Q7S_24291: sugar-specific permease, SgaT/UlaA [K03475]
* ulaA (Q7S_05990): PTS system ascorbate-specific transporter subunit IIC [K03475]
* Q7S_06430: bifunctional PTS system fructose-specific transporter subunit IIA/HPr protein [K11183; EC 2.7.1.202]
* fruK (Q7S_06435): 1-phosphofructokinase [K00882; EC 2.7.1.56]
* Q7S_03915: fused phosphoenolpyruvate-protein phosphotransferase PtsP/GAF domain protein [K08484; EC 2.7.3.9]
* Q7S_20260: phosphohistidinoprotein-hexose phosphotransferase component of N-regulated PTS system (Npr) [K08485]
* Q7S_20250: PTS system sugar transporter subunit IIA [K02806; EC 2.7.1.-]
